One subsystem of AGORA2 Staphylococcus aureus M0934, a genome-scale metabolic model of Staphylococcus aureus M0934, version 2.01: 3 reactions and 8 genes.

reaction | equation | compartment | EC | gene rule | PMID
Superoxide Dismutase | 2 H+ + 2 superoxide -> Hydrogen peroxide + O2 | cytosol | 1.15.1.1 | (U3O_RS09975 or U3O_RS17250) or (U3O_RS17250 or U3O_RS09975) | -
hydrogen peroxide reductase (thioredoxin) | Hydrogen peroxide + Reduced thioredoxin -> 2 H2O + Oxidized thioredoxin | cytosol | 1.11.1.7 | U3O_RS08520 or U3O_RS05610 or U3O_RS13265 or U3O_RS14685 or U3O_RS13235 | -
Hydrogen-Peroxide:Hydrogen-Peroxide Oxidoreductase Ec:1.11.1.6 | 2 Hydrogen peroxide -> 2 H2O + O2 | cytosol | 1.11.1.6 | U3O_RS15915 | -

Genes: U3O_RS09975, U3O_RS17250, U3O_RS08520, U3O_RS05610, U3O_RS13265, U3O_RS14685, U3O_RS13235, U3O_RS15915

Subsystem: ROS detoxification